Ascorbate and aldarate metabolism in Clostridioides difficile 630
Subsystem of 272563.120 (emmamglass/PATHGENN), a genome-scale metabolic model of Clostridioides difficile 630. It holds 3 reactions and 13 genes.
The model file names no subsystems; reactions are grouped by the subsystem or pathway that their identifiers have in BiGG, VMH, KEGG or MetaCyc, so a group may be only a fragment of its pathway.
Identifiers like pih:UB51_09680 are KEGG genes, often of other species, which seem to stand in for this genome's matching genes.

- L-Ascorbate + Protein N-pros-phosphohistidine ⇌ L-Ascorbate 6-phosphate + Protein histidine in the cytosol. rxn07486 (EC 2.7.1.69), encoded by pih:UB51_09680 or crn:CAR_c15250 or cdf:CD630_36300 or jpo:G7058_03720 or dpm:FNV33_02195 or stb:SGPB_1907 or pdc:CDIF630_02804 or cdf:CD630_36290 or cdf:CD630_25550 or bcir:C2I06_15950.
- Glucurone + 2 H2O + NAD ⇌ D-Glucarate + NADH + 3 H+ in the cytosol. D-Glucuronolactone:NAD+ oxidoreductase (EC 1.2.1.3), encoded by cdf:CD630_22060.
- L-Galactose + NAD ⇌ L-Galactono-1,4-lactone + NADH + H+ in the cytosol. L-Galactose:Nad+ 1-Oxidoreductase (EC 1.1.1.122, 1.1.1.316), encoded by pbk:Back11_08380 or rxy:Rxyl_3006.

Genes: pih:UB51_09680, crn:CAR_c15250, cdf:CD630_36300, jpo:G7058_03720, dpm:FNV33_02195, stb:SGPB_1907, pdc:CDIF630_02804, cdf:CD630_36290, cdf:CD630_25550, bcir:C2I06_15950, cdf:CD630_22060, pbk:Back11_08380, rxy:Rxyl_3006